2702.172 (emmamglass/bacterialvaginosis_interactions): Phenylalanine, tyrosine and tryptophan biosynthesis
Organism: Gardnerella vaginalis
14 reactions and 12 genes.
The model file names no subsystems; reactions are grouped by the subsystem or pathway that their identifiers have in BiGG, VMH, KEGG or MetaCyc, so a group may be only a fragment of its pathway.
The model names genes by KEGG entries, such as gvg:HMPREF0421_21086. These are probably homologs, not this organism's own genes.

reaction | equation | compartment | EC | gene rule | PMID
ATP:shikimate 3-phosphotransferase | Shikimate + ATP <=> 3-phosphoshikimate + ADP + H+ | cytosol | 2.7.1.71 | gvg:HMPREF0421_21086 | -
3-Phosphoshikimate 1-Carboxyvinyltransferase | Phosphoenolpyruvate + 3-phosphoshikimate => Phosphate + 5-O--1-Carboxyvinyl-3-phosphoshikimate | cytosol | 2.5.1.19 | gvg:HMPREF0421_20573 | -
Chorismate Synthase | 5-O--1-Carboxyvinyl-3-phosphoshikimate => Phosphate + Chorismate | cytosol | 4.2.3.5 | gvg:HMPREF0421_21087 | -
Chorismate Mutase | Chorismate => Prephenate | cytosol | 5.4.99.5 | gvh:HMPREF9231_0415 or gvh:HMPREF9231_1339 | -
Prephenate Dehydratase | Prephenate + H+ => H2O + CO2 + Phenylpyruvate | cytosol | 4.2.1.51, 4.2.1.91 | vbr:A6E01_16510 or gvh:HMPREF9231_0415 or bbay:A4V04_08065 | -
Prephenate Dehydrogenase | NAD + Prephenate => NADH + CO2 + p-hydroxyphenylpyruvate | cytosol | 1.3.1.12 | gvh:HMPREF9231_0416 | -
L-Arogenate hydro-lyase (decarboxylating) | Pretyrosine + H+ => L-Phenylalanine + H2O + CO2 | cytosol | 4.2.1.51, 4.2.1.91 | vbr:A6E01_16510 or gvh:HMPREF9231_0415 or bbay:A4V04_08065 | -
ANPRT | Anthranilate + PRPP => N-5-phosphoribosyl-anthranilate + PPi + H+ | cytosol | 2.4.2.18 | daa:AKL17_1428 | -
N-(5-Phospho-beta-D-ribosyl)anthranilate ketol-isomerase | N-5-phosphoribosyl-anthranilate <=> 1-(2-carboxyphenylamino)-1-deoxyribulose 5-phosphate | cytosol | 5.3.1.24 | - | -
1-(2-Carboxyphenylamino)-1-Deoxy-D-Ribulose-5-Phosphate Carboxy-Lyase(Cyclizing) | 1-(2-carboxyphenylamino)-1-deoxyribulose 5-phosphate + H+ => Indoleglycerol phosphate + H2O + CO2 | cytosol | 4.1.1.48 | - | -
Dahpsyn-Rxn.N | H2O + Phosphoenolpyruvate + D-Erythrose4-phosphate => Phosphate + DAHP | cytosol | 2.5.1.54, 4.1.2.15 | gvg:HMPREF0421_20347 | -
3-Dehydroquinate-Synthase-Rxn.D | DAHP => 5-Dehydroquinate + Phosphate | cytosol | 4.2.3.4 | gvg:HMPREF0421_21086 | -
3-DEHYDROQUINATE-DEHYDRATASE-RXN | 5-Dehydroquinate <=> 3-Dehydroshikimate + H2O | cytosol | 4.2.1.10 | gvg:HMPREF0421_21085 | -
Shikimate 5-Dehydrogenase | NADP + Shikimate <=> NADPH + H+ + 3-Dehydroshikimate | cytosol | 1.1.1.25, 1.1.1.282 | gvg:HMPREF0421_20764 | -